Phenylalanine metabolism in Lactobacillus jensenii
Subsystem of KBase model GCF_001936235.1, a genome-scale metabolic model of Lactobacillus jensenii. It holds 3 reactions and 1 gene.
The model file names no subsystems; reactions are grouped by the subsystem or pathway that their identifiers have in BiGG, VMH, KEGG or MetaCyc, so a group may be only a fragment of its pathway.

1. (S)-3-hydroxyacyl-CoA:NAD+ oxidoreductase (rxn04750_c0), EC 1.1.1.157, 1.1.1.35
   NAD + 4 H+ + (3S)-3-Hydroxyadipyl-CoA <-> NADH + 3-Oxoadipyl-CoA  (cytosol)
   Genes: BUE77_RS06845
   KEGG R06941

2. rxn00970 (rxn00970_c0)
   NADH + Acetate + 2 H+ + 4-Hydroxybenzoate -> 2 H2O + NAD + 4-Coumarate  (cytosol)
   KEGG R01308

3. L-Phenylalanine:2-oxoglutarate aminotransferase (rxn00493_c0), EC 2.6.1.1, 2.6.1.5, 2.6.1.57
   L-Glutamate + Phenylpyruvate -> 2-Oxoglutarate + L-Phenylalanine  (cytosol)
   KEGG R00694